Path2Models BMID000000142242: Pyrimidine metabolism
Organism: Streptococcus pneumoniae serotype 1 (strain INV104)
62 reactions and 44 genes.
The model assigns no subsystems; reactions are grouped by the KEGG pathway of their KEGG reaction, so a group may be only a fragment of its pathway. Arrows are two-way because the pipeline did not curate directions.

1. ATP:UMP phosphotransferase, EC 2.7.4.14, 2.7.4.22, 2.7.4.25, 2.7.4.4
   UDP + ADP <-> ATP + UMP(2-)  (intracellular)
   Genes: INV104_08070 or INV104_13700

2. UMP:diphosphate phospho-alpha-D-ribosyltransferase, EC 2.4.2.9
   uracil + 5-phosphoribosyl diphosphate <-> diphosphate(3-) + UMP(2-)  (intracellular)
   Genes: INV104_06180 or INV104_11000

3. Orotidine-5'-phosphate:diphosphate phospho-alpha-D-ribosyl-transferase, EC 2.4.2.10
   orotate + 5-phosphoribosyl diphosphate <-> diphosphate(3-) + orotidine 5'-phosphate(3-)  (intracellular)
   Genes: INV104_05820

4. orotidine-5'-phosphate carboxy-lyase (UMP-forming), EC 4.1.1.23
   H(+) + orotidine 5'-phosphate(3-) <-> CO(2) + UMP(2-)  (intracellular)
   Genes: INV104_05810

5. ATP:uridine 5'-phosphotransferase, EC 2.7.1.48
   H(+) + ADP + UMP(2-) <-> uridine + ATP  (intracellular)
   Genes: INV104_10400

6. UTP:uridine 5'-phosphotransferase, EC 2.7.1.48
   2 H(+) + UDP + UMP(2-) <-> UTP (3-) + uridine  (intracellular)
   Genes: INV104_10400

7. GTP:uridine 5'-phosphotransferase, EC 2.7.1.48
   H(+) + uridine + GTP <-> H(+) + GDP(2-) + UMP(2-)  (intracellular)
   Genes: INV104_10400

8. GTP:cytidine 5'-phosphotransferase, EC 2.7.1.-, 2.7.1.48
   H(+) + cytidine + GTP <-> H(+) + GDP(2-) + CMP  (intracellular)
   Genes: INV104_10400

9. ITP:uridine 5'-phosphotransferase, EC 2.7.1.48
   2 H(+) + UMP(2-) + IDP <-> uridine + ITP(3-)  (intracellular)
   Genes: INV104_10400

10. ITP:cytidine 5'-phosphotransferase, EC 2.7.1.48
   2 H(+) + CMP + IDP <-> cytidine + ITP(3-)  (intracellular)
   Genes: INV104_10400

11. ATP:cytidine 5'-phosphotransferase, EC 2.7.1.-, 2.7.1.48, 2.7.1.76
   H(+) + CMP + ADP <-> ATP + cytidine  (intracellular)
   Genes: INV104_10400

12. UTP:cytidine 5'-phosphotransferase, EC 2.7.1.48
   2 H(+) + UDP + CMP <-> UTP (3-) + cytidine  (intracellular)
   Genes: INV104_10400

13. dATP:cytidine 5'-phosphotransferase, EC 2.7.1.48
   H(+) + CMP + dADP <-> dATP + cytidine  (intracellular)
   Genes: INV104_10400

14. dGTP:cytidine 5'-phosphotransferase, EC 2.7.1.48
   2 H(+) + CMP + dGDP <-> cytidine + dGTP(3-)  (intracellular)
   Genes: INV104_10400

15. dTTP:cytidine 5'-phosphotransferase, EC 2.7.1.48
   2 H(+) + dTDP + CMP <-> cytidine + dTTP(3-)  (intracellular)
   Genes: INV104_10400

16. dCTP:cytidine 5'-phosphotransferase, EC 2.7.1.48
   2 H(+) + CMP + dCDP <-> cytidine + dCTP(3-)  (intracellular)
   Genes: INV104_10400

17. dUTP:cytidine 5'-phosphotransferase, EC 2.7.1.48
   2 H(+) + CMP + dUDP <-> cytidine + dUTP(3-)  (intracellular)
   Genes: INV104_10400

18. Cytidine aminohydrolase, EC 3.5.4.5
   H(+) + H2O + cytidine <-> NH4(+) + uridine  (intracellular)
   Genes: INV104_06990

19. UTP:ammonia ligase (ADP-forming), EC 6.3.4.2
   2 H(+) + CTP(3-) + ADP + phosphate <-> UTP (3-) + NH4(+) + ATP  (intracellular)
   Genes: INV104_04220

20. dCMP aminohydrolase, EC 3.5.4.12, 3.5.4.14
   H(+) + H2O + dCMP(2-) <-> NH4(+) + dUMP  (intracellular)
   Genes: INV104_06170

21. dUTP nucleotidohydrolase, EC 3.6.1.19, 3.6.1.23
   H2O + dUTP(3-) <-> H(+) + diphosphate(3-) + dUMP  (intracellular)
   Genes: INV104_00190 or INV104_16170

22. ATP:dUMP phosphotransferase, EC 2.7.4.14, 2.7.4.22, 2.7.4.25, 2.7.4.4, 2.7.4.9, 2.7.4.-
   dUDP + ADP <-> dUMP + ATP  (intracellular)
   Genes: INV104_07980

23. ATP:deoxyuridine 5'-phosphotransferase, EC 2.7.1.21, 2.7.1.76
   H(+) + dUMP + ADP <-> ATP + 2'-deoxyuridine  (intracellular)
   Genes: INV104_08820

24. Deoxycytidine aminohydrolase, EC 3.5.4.14, 3.5.4.5
   H(+) + H2O + 2'-deoxycytidine <-> NH4(+) + 2'-deoxyuridine  (intracellular)
   Genes: INV104_06990

25. deoxyuridine:orthophosphate 2-deoxy-D-ribosyltransferase, EC 2.4.2.1, 2.4.2.2, 2.4.2.23, 2.4.2.4
   2'-deoxyuridine + phosphate <-> uracil + 2-deoxy-alpha-D-ribose 1-phosphate(2-)  (intracellular)
   Genes: INV104_06890 or INV104_06910

26. 5,10-Methylenetetrahydrofolate:dUMP C-methyltransferase, EC 2.1.1.45
   (6R)-5,10-methylenetetrahydrofolate + dUMP <-> dTMP + dihydrofolate(2-)  (intracellular)
   Genes: INV104_05600

27. ATP:dTMP phosphotransferase, EC 2.7.4.12, 2.7.4.9
   dTDP + ADP <-> dTMP + ATP  (intracellular)
   Genes: INV104_07980

28. ATP:thymidine 5'-phosphotransferase, EC 2.7.1.21
   H(+) + dTMP + ADP <-> ATP + thymidine  (intracellular)
   Genes: INV104_08820

29. UTP:RNA uridylyltransferase, EC 2.7.7.48, 2.7.7.52, 2.7.7.6
   diphosphate(3-) + A 3'-phosphopolynucleotide <-> UTP (3-) + A 3'-phosphopolynucleotide  (intracellular)
   Genes: INV104_01960 or INV104_04210 or INV104_14820 or INV104_16840 or INV104_16850

30. polyribonucleotide:phosphate uridylyltransferase, EC 2.7.7.8
   UDP + A 3'-phosphopolynucleotide <-> A 3'-phosphopolynucleotide + phosphate  (intracellular)
   Genes: INV104_04900

31. CTP:RNA cytidylyltransferase (DNA-directed), EC 2.7.7.48, 2.7.7.6
   A 3'-phosphopolynucleotide + CTP(3-) <-> diphosphate(3-) + A 3'-phosphopolynucleotide  (intracellular)
   Genes: INV104_01960 or INV104_04210 or INV104_14820 or INV104_16840 or INV104_16850

32. polyribonucleotide:phosphate cytidylyltransferase, EC 2.7.7.8
   CDP + A 3'-phosphopolynucleotide <-> A 3'-phosphopolynucleotide + phosphate  (intracellular)
   Genes: INV104_04900

33. Deoxycytidine triphosphate:DNA deoxynucleotidyltransferase (DNA-directed), EC 2.7.7.7
   diphosphate(3-) + DNA <-> dCTP(3-) + DNA  (intracellular)
   Genes: INV104_00020 or INV104_00260 or INV104_02320 or INV104_06360 or INV104_07150 or INV104_07630 or INV104_07990 or INV104_08540

34. dCTP:uridine 5'-phosphotransferase, EC 2.7.1.48
   2 H(+) + dCDP + UMP(2-) <-> uridine + dCTP(3-)  (intracellular)
   Genes: INV104_10400

35. 2'-Deoxyuridine 5'-triphosphate:oxydized-thioredoxin 2'-oxidoreductase, EC 1.17.4.2
   thioredoxin + CTP(3-) <-> thioredoxin disulfide + H2O + dCTP(3-)  (intracellular)
   Genes: INV104_01650

36. ATP:dCDP phosphotransferase, EC 2.7.4.6
   H(+) + ATP + dCDP <-> dCTP(3-) + ADP  (intracellular)
   Genes: INV104_16830

37. 2'-Deoxyuridine 5'-diphosphate:oxidized-thioredoxin 2'-oxidoreductase, EC 1.17.4.1
   thioredoxin + UDP <-> thioredoxin disulfide + H2O + dUDP  (intracellular)
   Genes: INV104_10180 or INV104_10190

38. dUTP:uridine 5'-phosphotransferase, EC 2.7.1.48
   2 H(+) + dUDP + UMP(2-) <-> uridine + dUTP(3-)  (intracellular)
   Genes: INV104_10400

39. 2'-Deoxyuridine 5'-triphosphate:oxydized-thioredoxin 2'-oxidoreductase, EC 1.17.4.2
   thioredoxin disulfide + H2O + dUTP(3-) <-> UTP (3-) + thioredoxin  (intracellular)
   Genes: INV104_01650

40. NADPH:oxidized-thioredoxin oxidoreductase, EC 1.6.4.5, 1.8.1.9
   H(+) + thioredoxin disulfide + NADPH <-> thioredoxin + NADP(+)  (intracellular)
   Genes: INV104_12400 or INV104_13350

41. 2'-Deoxycytidine diphosphate:oxidized-thioredoxin 2'-oxidoreductase, EC 1.17.4.1
   thioredoxin + CDP <-> thioredoxin disulfide + H2O + dCDP  (intracellular)
   Genes: INV104_10180 or INV104_10190

42. ATP:dCMP phosphotransferase, EC 2.7.4.14, 2.7.4.25, 2.7.4.-
   dCDP + ADP <-> dCMP(2-) + ATP  (intracellular)
   Genes: INV104_13700

43. dCDP nucleotidohydrolase, EC 3.6.1.12, 3.6.1.15, 3.6.1.19, 3.6.1.6, 3.6.1.9
   H2O + dCDP <-> H(+) + dCMP(2-) + phosphate  (intracellular)
   Genes: INV104_13700

44. ATP:UDP phosphotransferase, EC 2.7.4.6
   H(+) + UDP + ATP <-> UTP (3-) + ADP  (intracellular)
   Genes: INV104_16830

45. UTP:L-glutamine amido-ligase (ADP-forming), EC 6.3.4.2
   2 H(+) + CTP(3-) + ADP + L-glutamate + phosphate <-> UTP (3-) + H2O + ATP + L-glutamine zwitterion  (intracellular)
   Genes: INV104_04220

46. hydrogen-carbonate:L-glutamine amido-ligase (ADP-forming, carbamate-phosphorylating), EC 6.3.5.5
   H2O + 2 ATP + L-glutamine zwitterion + bicarbonate <-> 2 H(+) + carbamoyl phosphate(2-) + 2 ADP + L-glutamate + phosphate  (intracellular)
   Genes: INV104_10970 or INV104_10980

47. carbamoyl-phosphate:L-aspartate carbamoyltransferase, EC 2.1.3.2
   H(+) + N-carbamoyl-L-aspartate(2-) + phosphate <-> carbamoyl phosphate(2-) + L-aspartate(1-)  (intracellular)
   Genes: INV104_10990

48. Uridine triphosphate pyrophosphohydrolase, EC 3.1.3.31, 3.1.4.1, 3.6.1.19, 3.6.1.23, 3.6.1.8, 3.6.1.9
   H(+) + diphosphate(3-) + UMP(2-) <-> UTP (3-) + H2O  (intracellular)
   Genes: INV104_16170

49. ATP:dUDP phosphotransferase, EC 2.7.4.6
   H(+) + ATP + dUDP <-> dUTP(3-) + ADP  (intracellular)
   Genes: INV104_16830

50. dATP:uridine 5'-phosphotransferase, EC 2.7.1.48
   H(+) + dADP + UMP(2-) <-> dATP + uridine  (intracellular)
   Genes: INV104_10400

51. dGTP:uridine 5'-phosphotransferase, EC 2.7.1.48
   2 H(+) + dGDP + UMP(2-) <-> uridine + dGTP(3-)  (intracellular)
   Genes: INV104_10400

52. dTTP:uridine 5'-phosphotransferase, EC 2.7.1.48
   2 H(+) + dTDP + UMP(2-) <-> uridine + dTTP(3-)  (intracellular)
   Genes: INV104_10400

53. deoxythymidine triphosphate:DNA deoxynucleotidyltransferase (DNA-directed), EC 2.7.7.7
   diphosphate(3-) + DNA <-> dTTP(3-) + DNA  (intracellular)
   Genes: INV104_00020 or INV104_00260 or INV104_02320 or INV104_06360 or INV104_07150 or INV104_07630 or INV104_07990 or INV104_08540

54. ATP:dTDP phosphotransferase, EC 2.7.4.6
   H(+) + dTDP + ATP <-> dTTP(3-) + ADP  (intracellular)
   Genes: INV104_16830

55. Cytidine:orthophosphate alpha-D-ribosyltransferase, EC 2.4.2.2
   cytidine + phosphate <-> alpha-D-ribose 1-phosphate(2-) + cytosine  (intracellular)
   Genes: INV104_06970

56. Cytidine ribohydrolase, EC 3.2.2.1, 3.2.2.3, 3.2.2.8
   H2O + cytidine <-> beta-D-ribose + cytosine  (intracellular)
   Genes: INV104_06970

57. (S)-dihydroorotate:fumarate oxidoreductase, EC 1.3.98.1
   orotate + succinate(2-) <-> (S)-dihydroorotate + fumarate(2-)  (intracellular)
   Genes: INV104_06350 or INV104_08250

58. (S)-dihydroorotate amidohydrolase, EC 3.5.2.3
   H2O + (S)-dihydroorotate <-> H(+) + N-carbamoyl-L-aspartate(2-)  (intracellular)
   Genes: INV104_10070

59. (S)-dihydroorotate:quinone oxidoreductase, EC 1.3.5.2
   orotate + a quinol <-> a quinone + (S)-dihydroorotate  (intracellular)
   Genes: INV104_06350 or INV104_08250

60. (S)-dihydroorotate:NAD+ oxidoreductase, EC 1.3.1.14, 1.3.3.2, 1.3.99.11
   H(+) + NADH(2-) + orotate <-> (S)-dihydroorotate + NAD(+)  (intracellular)
   Genes: INV104_06350 or INV104_08250

61. ATP:CDP phosphotransferase, EC 2.7.4.3, 2.7.4.6
   H(+) + CDP + ATP <-> CTP(3-) + ADP  (intracellular)
   Genes: INV104_16830

62. ATP:CMP phosphotransferase, EC 2.7.4.14, 2.7.4.25, 2.7.4.3
   CDP + ADP <-> ATP + CMP  (intracellular)
   Genes: INV104_13700